blankName (saracardoso/Metabolic_Models): Linoleate metabolism
Organism: Homo sapiens
29 reactions and 61 genes.

1. MAR02439, EC 1.13.11.45
   linoleate + O2 -> 11-HpODE  (cytosol)
   Evidence: PMID 11686005

2. MAR02440, EC 1.13.11.12, 1.13.11.33
   linoleate + O2 -> 13(S)-HPODE  (cytosol)
   Genes: ALOX15 or ALOX15B

3. MAR02441, EC 1.11.1.9
   13(S)-HPODE + H+ + NADPH -> 13(S)-HODE + H2O + NADP+  (cytosol)
   Genes: GPX7 or PRDX6 or GPX8 or GPX4 or GPX2 or GPX6 or GPX3 or GPX5 or GPX1

4. MAR02442
   13(S)-HPODE + H2O <-> 4-hydroperoxy-2-nonenal + nonanoic acid  (cytosol)
   Evidence: PMID 11408659, 11686005

5. MAR02453
   4-hydroperoxy-2-nonenal <-> 4-oxo-2-nonenal + H2O  (cytosol)
   Evidence: PMID 11408659, 11686005

6. MAR02451
   1-hydroperoxy-8-carboxyoctyl-3,4-epoxynon-(2E)-enyl-ether <-> 4-oxo-2-nonenal + azelaic acid + 3 H+  (cytosol)
   Evidence: PMID 11686005, 11408659

7. MAR02452
   1-hydroperoxy-8-carboxyoctyl-3,4-epoxynon-(2E)-enyl-ether <-> 3,4-epoxynonanal + azelaic acid + H+  (cytosol)
   Evidence: PMID 11686005, 11408659

8. MAR02454
   3,4-epoxynonanal <-> 4-hydroxy-2-nonenal  (cytosol)
   Evidence: PMID 11686005, 11408659

9. MAR02443
   13(S)-HPODE + ferricytochrome C + H+ <-> 13-oxy-radical-octadecadienoate + ferrocytochrome C + H2O  (cytosol)

10. MAR02445
   12,13-epoxylinoleic acid-radical <-> 13-oxy-radical-octadecadienoate  (cytosol)
   Evidence: PMID 11742529

11. MAR02447
   12,13-epoxy-9-alkoxy-(10E)-octadecenoate + ferricytochrome C + H2O <-> 12,13-epoxy-9-hydroperoxy-(10E)-octadecenoate + ferrocytochrome C + H+  (cytosol)

12. MAR02446
   12,13-epoxy-9-hydroperoxy-(10E)-octadecenoate + monodehydroascorbate <-> 12,13-epoxylinoleic acid-radical + ascorbate + O2  (cytosol)
   Evidence: PMID 11742529

13. MAR02455, EC 1.14.14.1
   H+ + linoleate + NADPH + O2 -> 9(10)-EpOME + H2O + NADP+  (cytosol)
   Genes: CYP3A43 or CYP2D6 or CYP3A5 or CYP2C18 or CYP2E1 or CYP2J2 or CYP19A1 or CYP1B1 or CYP2C9 or CYP2C8 or CYP1A1 or CYP1A2 or CYP4B1 or CYP2U1 or CYP3A4 or CYP3A7 or CYP2C19 or CYP2S1 or CYP4F11 or CYP4Z1 or CYP4F12 or CYP4X1 or CYP4F8 or CYP2B6 or CYP2F1 or CYP2A13 or CYP2A7 or CYP2A6

14. MAR02459, EC 3.3.2.9, 3.3.2.10
   9(10)-EpOME + H2O <-> 9,10-hydroxyoctadec-12(Z)-enoate  (cytosol)
   Genes: EPHX2 or EPHX1
   Evidence: PMID 10933884

15. MAR02463, EC 2.4.1.17
   10-hydroxy-octadec-(12Z)-enoate-9-beta-D-glucuronide + H+ + UDP <-> 9,10-hydroxyoctadec-12(Z)-enoate + UDP-glucuronate  (cytosol)
   Genes: UGT2B10 or UGT2A3 or UGT2B28 or UGT3A1 or UGT2B4 or UGT1A6 or UGT3A2 or UGT2B7 or UGT2A1 or UGT2B15 or UGT2B17 or UGT2B11 or UGT1A5 or UGT1A9 or UGT1A1 or UGT1A8 or UGT1A10 or UGT1A3 or UGT1A7 or UGT1A4
   Evidence: PMID 10933884

16. MAR02467, EC 2.4.1.17
   12,13-hydroxyoctadec-9(z)-enoate + UDP-glucuronate <-> 12-hydroxy-13-O-D-glucuronoside-octadec-(9Z)-enoate + H+ + UDP  (cytosol)
   Genes: UGT2B10 or UGT2A3 or UGT2B28 or UGT3A1 or UGT2B4 or UGT1A6 or UGT3A2 or UGT2B7 or UGT2A1 or UGT2B15 or UGT2B17 or UGT2B11 or UGT1A5 or UGT1A9 or UGT1A1 or UGT1A8 or UGT1A10 or UGT1A3 or UGT1A7 or UGT1A4
   Evidence: PMID 10933884

17. MAR02469, EC 2.4.1.17
   12,13-hydroxyoctadec-9(z)-enoate + UDP-glucuronate <-> 12-O-D-glucuronoside-13-hydroxyoctadec-(9Z)-enoate + H+ + UDP  (cytosol)
   Genes: UGT2B10 or UGT2A3 or UGT2B28 or UGT3A1 or UGT2B4 or UGT1A6 or UGT3A2 or UGT2B7 or UGT2A1 or UGT2B15 or UGT2B17 or UGT2B11 or UGT1A5 or UGT1A9 or UGT1A1 or UGT1A8 or UGT1A10 or UGT1A3 or UGT1A7 or UGT1A4
   Evidence: PMID 10933884

18. MAR02456, EC 1.14.14.1
   H+ + linoleate + NADPH + O2 -> 9(10)-EpOME + H2O + NADP+  (endoplasmic reticulum)
   Genes: CYP3A43 or CYP2D6 or CYP3A5 or CYP2C18 or CYP2E1 or CYP2J2 or CYP19A1 or CYP1B1 or CYP2C9 or CYP2C8 or CYP1A1 or CYP1A2 or CYP4B1 or CYP2U1 or CYP3A4 or CYP3A7 or CYP2C19 or CYP2S1 or CYP4F11 or CYP4Z1 or CYP4F12 or CYP4X1 or CYP4F8 or CYP2B6 or CYP2F1 or CYP2A13 or CYP2A7 or CYP2A6

19. MAR02460, EC 3.3.2.9, 3.3.2.10
   9(10)-EpOME + H2O <-> 9,10-hydroxyoctadec-12(Z)-enoate  (endoplasmic reticulum)
   Genes: EPHX2 or EPHX1
   Evidence: PMID 10933884

20. MAR02464, EC 2.4.1.17
   9,10-hydroxyoctadec-12(Z)-enoate + UDP-glucuronate -> 10-hydroxy-octadec-(12Z)-enoate-9-beta-D-glucuronide + H+ + UDP  (endoplasmic reticulum)
   Genes: UGT2B10 or UGT2A3 or UGT2B28 or UGT3A1 or UGT2B4 or UGT1A6 or UGT3A2 or UGT2B7 or UGT2A1 or UGT2B15 or UGT2B17 or UGT2B11 or UGT1A5 or UGT1A9 or UGT1A1 or UGT1A8 or UGT1A10 or UGT1A3 or UGT1A7 or UGT1A4
   Evidence: PMID 10933884

21. MAR02457, EC 1.14.14.1
   H+ + linoleate + NADPH + O2 -> 12(13)-EpOME + H2O + NADP+  (cytosol)
   Genes: CYP3A43 or CYP2D6 or CYP3A5 or CYP2C18 or CYP2E1 or CYP2J2 or CYP19A1 or CYP1B1 or CYP2C9 or CYP2C8 or CYP1A1 or CYP1A2 or CYP4B1 or CYP2U1 or CYP3A4 or CYP3A7 or CYP2C19 or CYP2S1 or CYP4F11 or CYP4Z1 or CYP4F12 or CYP4X1 or CYP4F8 or CYP2B6 or CYP2F1 or CYP2A13 or CYP2A7 or CYP2A6

22. MAR02465, EC 3.3.2.9, 3.3.2.10
   12(13)-EpOME + H2O <-> 12,13-hydroxyoctadec-9(z)-enoate  (cytosol)
   Genes: EPHX2 or EPHX1
   Evidence: PMID 10933884

23. MAR02458, EC 1.14.14.1
   H+ + linoleate + NADPH + O2 -> 12(13)-EpOME + H2O + NADP+  (endoplasmic reticulum)
   Genes: CYP3A43 or CYP2D6 or CYP3A5 or CYP2C18 or CYP2E1 or CYP2J2 or CYP19A1 or CYP1B1 or CYP2C9 or CYP2C8 or CYP1A1 or CYP1A2 or CYP4B1 or CYP2U1 or CYP3A4 or CYP3A7 or CYP2C19 or CYP2S1 or CYP4F11 or CYP4Z1 or CYP4F12 or CYP4X1 or CYP4F8 or CYP2B6 or CYP2F1 or CYP2A13 or CYP2A7 or CYP2A6

24. MAR02466, EC 3.3.2.9, 3.3.2.10
   12(13)-EpOME + H2O <-> 12,13-hydroxyoctadec-9(z)-enoate  (endoplasmic reticulum)
   Genes: EPHX2 or EPHX1
   Evidence: PMID 10933884

25. MAR02468, EC 2.4.1.17
   12,13-hydroxyoctadec-9(z)-enoate + UDP-glucuronate -> 12-hydroxy-13-O-D-glucuronoside-octadec-(9Z)-enoate + H+ + UDP  (endoplasmic reticulum)
   Genes: UGT2B10 or UGT2A3 or UGT2B28 or UGT3A1 or UGT2B4 or UGT1A6 or UGT3A2 or UGT2B7 or UGT2A1 or UGT2B15 or UGT2B17 or UGT2B11 or UGT1A5 or UGT1A9 or UGT1A1 or UGT1A8 or UGT1A10 or UGT1A3 or UGT1A7 or UGT1A4
   Evidence: PMID 10933884

26. MAR02470, EC 2.4.1.17
   12,13-hydroxyoctadec-9(z)-enoate + UDP-glucuronate -> 12-O-D-glucuronoside-13-hydroxyoctadec-(9Z)-enoate + H+ + UDP  (endoplasmic reticulum)
   Genes: UGT2B10 or UGT2A3 or UGT2B28 or UGT3A1 or UGT2B4 or UGT1A6 or UGT3A2 or UGT2B7 or UGT2A1 or UGT2B15 or UGT2B17 or UGT2B11 or UGT1A5 or UGT1A9 or UGT1A1 or UGT1A8 or UGT1A10 or UGT1A3 or UGT1A7 or UGT1A4
   Evidence: PMID 10933884

27. MAR02449
   12,13-epoxy-9-alkoxy-(10E)-octadecenoate + H2O -> 9,10-12,13-diepoxy-octadecanoate + hydroxide  (cytosol)
   Evidence: PMID 11686005, 11408659

28. MAR02450
   9,10-12,13-diepoxy-octadecanoate + O2 -> 1-hydroperoxy-8-carboxyoctyl-3,4-epoxynon-(2E)-enyl-ether  (cytosol)
   Evidence: PMID 11686005, 11408659

29. RE3410C (MAR03830), EC 4.2.1.17
   9,10-12,13-diepoxy-octadecanoate -> 12,13-epoxy-9-alkoxy-(10E)-octadecenoate + H+  (cytosol)
   Evidence: PMID 11408659, 11686005 Closed in the default model.

Genes: ALOX15, ALOX15B, GPX7, PRDX6, GPX8, GPX4, GPX2, GPX6, GPX3, GPX5, GPX1, CYP3A43, CYP2D6, CYP3A5, CYP2C18, CYP2E1, CYP2J2, CYP19A1, CYP1B1, CYP2C9, CYP2C8, CYP1A1, CYP1A2, CYP4B1, CYP2U1, CYP3A4, CYP3A7, CYP2C19, CYP2S1, CYP4F11, CYP4Z1, CYP4F12, CYP4X1, CYP4F8, CYP2B6, CYP2F1, CYP2A13, CYP2A7, CYP2A6, EPHX2, EPHX1, UGT2B10, UGT2A3, UGT2B28, UGT3A1, UGT2B4, UGT1A6, UGT3A2, UGT2B7, UGT2A1, UGT2B15, UGT2B17, UGT2B11, UGT1A5, UGT1A9, UGT1A1, UGT1A8, UGT1A10, UGT1A3, UGT1A7, UGT1A4